Citric acid cycle in Acinetobacter pittii ANC 4050
Subsystem of AGORA2 Acinetobacter pittii ANC 4050, a genome-scale metabolic model of Acinetobacter pittii ANC 4050, version 2.01. It holds 24 reactions and 29 genes.

1. succinate dehyrdogenase, EC 1.3.99.1
   Flavin adenine dinucleotide reduced + Ubiquinone-8 <-> Flavin adenine dinucleotide oxidized + Ubiquinol-8  (cytosol)
   Genes: ((F931_RS21760 or WP_002116225.1) and F931_RS21765) or F931_RS21750 or F931_RS21755

2. 3-Carboxy-1-hydroxypropyl-ThPP:lipoamide, EC 1.2.4.2
   3-Carboxy-1-hydroxypropyl-ThPP + lipoamide <-> S-Succinyldihydrolipoamide + Thiamine diphosphate  (cytosol)
   Genes: 1217691.3.3527_11.peg or 1217691.3.3528_12.peg or 1217691.3.3529_13.peg

3. 2-oxoglutarate dehydrogenase, EC 1.2.4.2
   2-Oxoglutarate + proton + Thiamine diphosphate -> 3-Carboxy-1-hydroxypropyl-ThPP + Carbon dioxide  (cytosol)
   Genes: 1217691.3.3527_11.peg or 1217691.3.3528_12.peg or 1217691.3.3529_13.peg

4. aconitase (half-reaction A, Citrate hydro-lyase), EC 4.2.1.3
   Citrate <-> cis-Aconitate + Water  (cytosol)
   Genes: F931_RS06480 or (F931_RS06480 and (WP_016142204.1 or F931_RS15455))

5. aconitase (half-reaction B, Isocitrate hydro-lyase), EC 4.2.1.3
   cis-Aconitate + Water <-> Isocitrate  (cytosol)
   Genes: F931_RS06480 or (F931_RS06480 and (F931_RS15455 or WP_016142204.1))

6. isocitrate dehydrogenase NAD irreversible
   Isocitrate + Nicotinamide adenine dinucleotide -> 2-Oxoglutarate + Carbon dioxide + Nicotinamide adenine dinucleotide - reduced  (cytosol)

7. Isocitrate Dehydrogenase (NADP), EC 1.1.1.42
   Isocitrate + Nicotinamide adenine dinucleotide phosphate -> 2-Oxoglutarate + Carbon dioxide + Nicotinamide adenine dinucleotide phosphate - reduced  (cytosol)
   Genes: 1217691.3.180_10.peg or 1217691.3.180_10.peg or 1217691.3.182_7.peg

8. Isocitrate lyase, EC 4.1.3.1
   Isocitrate -> glyoxylate + Succinate  (cytosol)
   Genes: 1217691.3.1897_41.peg

9. succinate dehydrogenase
   Flavin adenine dinucleotide oxidized + Succinate -> Flavin adenine dinucleotide reduced + Fumarate  (cytosol)

10. fumarate reductase, EC 1.3.99.1
   Fumarate + Ubiquinol-8 -> Ubiquinone-8 + Succinate  (cytosol)

11. succinate dehydrogenase (irreversible), EC 1.3.5.2
   Ubiquinone-8 + Succinate -> Fumarate + Ubiquinol-8  (cytosol)
   Genes: 1217691.3.3521_29.peg or 1217691.3.3522_33.peg

12. Fumarase, EC 4.2.1.2
   Fumarate + Water <-> L-malate  (cytosol)
   Genes: 1217691.3.2357_34.peg or 1217691.3.624_36.peg

13. (S)-Malate:FAD oxidoreductase, irreversible
   Flavin adenine dinucleotide oxidized + L-malate -> Flavin adenine dinucleotide reduced + Oxaloacetate  (cytosol)
   Genes: WP_016141956.1 or F931_RS13875

14. citrate synthase, EC 2.3.3.1, 2.3.3.16, 2.3.3.3
   Acetyl-CoA + Water + Oxaloacetate -> Citrate + Coenzyme A + proton  (cytosol)

15. Citrate Lyase, EC 4.1.3.6
   Citrate -> Acetate + Oxaloacetate  (cytosol)

16. Malate Dehydrogenase, EC 1.1.1.299, 1.1.1.37
   L-malate + Nicotinamide adenine dinucleotide <-> proton + Nicotinamide adenine dinucleotide - reduced + Oxaloacetate  (cytosol)
   Genes: 1217691.3.3263_38.peg

17. ITP oxaloacetate carboxy lyase adding ITP phosphoenolpyruvate forming, irreversible
   ITP(3-) + Oxaloacetate -> Carbon dioxide + IDP(3-) + Phosphoenolpyruvate  (cytosol)
   Genes: WP_016143045.1 or F931_RS20725

18. Oxaloacetate synthase, reversible, EC 2.3.3.1, 2.3.3.3, 4.1.3.7
   Citrate + Coenzyme A + proton <-> Acetyl-CoA + Water + Oxaloacetate  (cytosol)
   Genes: 1217691.3.3520.peg

19. Malate dehydrogenase (ubiquinone 8 as acceptor), EC 1.1.5.4
   L-malate + Ubiquinone-8 -> Oxaloacetate + Ubiquinol-8  (cytosol)
   Genes: 1217691.3.1977_40.peg

20. Malate dehydrogenase (menaquinone 8 as acceptor), EC 1.1.5.4
   L-malate + Menaquinone 8 -> Menaquinol 8 + Oxaloacetate  (cytosol)
   Genes: 1217691.3.1977_40.peg

21. malic enzyme (NAD), EC 1.1.1.38
   L-malate + Nicotinamide adenine dinucleotide -> Carbon dioxide + Nicotinamide adenine dinucleotide - reduced + Pyruvate  (cytosol)
   Genes: WP_016142508.1 or F931_RS17390

22. succinate dehydrogenase (irreversible) (menaquinone8)
   Menaquinone 8 + Succinate -> Fumarate + Menaquinol 8  (cytosol)
   Genes: 1217691.3.3521_29.peg or 1217691.3.3522_33.peg

23. succinyl-CoA synthetase (ADP-forming), EC 6.2.1.5
   ATP + Coenzyme A + Succinate <-> ADP + hydrogenphosphate + Succinyl-CoA  (cytosol)
   Genes: 1217691.3.3530_21.peg or 1217691.3.3531_20.peg

24. succinyl-CoA:enzyme N6-(dihydrolipoyl)lysine S-succinyltransferase, irreversible
   dihydrolipoamide + Succinyl-CoA -> S-Succinyldihydrolipoamide + Coenzyme A  (cytosol)
   Genes: 1217691.3.3527_11.peg or 1217691.3.3528_12.peg or 1217691.3.3529_13.peg

Genes: 1217691.3.3527_11.peg, 1217691.3.3528_12.peg, 1217691.3.3529_13.peg, F931_RS06480, WP_016142204.1, F931_RS15455, 1217691.3.2357_34.peg, 1217691.3.624_36.peg, 1217691.3.180_10.peg, 1217691.3.182_7.peg, 1217691.3.1897_41.peg, WP_016141956.1, F931_RS13875, 1217691.3.3263_38.peg, 1217691.3.1977_40.peg, WP_016142508.1, F931_RS17390, WP_016143045.1, F931_RS20725, 1217691.3.3520.peg, F931_RS21760, WP_002116225.1, F931_RS21765, F931_RS21750, F931_RS21755, 1217691.3.3521_29.peg, 1217691.3.3522_33.peg, 1217691.3.3530_21.peg, 1217691.3.3531_20.peg